Pathway: Quorum sensing - Dehalobacter sp. CP
KEGG pathway deha02024
Organism: Dehalobacter sp. CP (Prokaryotes > Bacteria > Clostridia > Dehalobacter)
Projected from a reference pathway through KEGG orthologs, so not all of it need apply to this organism.
Only part of this genome's gene assignments is listed here.
Class: Cellular Processes > Cellular community - prokaryotes

## Genes
* secA (AAH944_13835): preprotein translocase subunit SecA [K03070; EC 7.4.2.8]
* secA2 (AAH944_14175): preprotein translocase subunit SecA [K03070; EC 7.4.2.8]
* secE (AAH944_02055): preprotein translocase subunit SecE [K03073]
* secG (AAH944_13685): preprotein translocase subunit SecG [K03075]
* secY (AAH944_02220): preprotein translocase subunit SecY [K03076]
* ffh (AAH944_04605): signal recognition particle subunit SRP54 [K03106; EC 3.6.5.4]
* ftsY (AAH944_04575): fused signal recognition particle receptor [K03110]
* yajC (AAH944_08240): preprotein translocase subunit YajC [K03210]
* AAH944_14475: YidC/Oxa1 family membrane protein insertase [K03217]
* hfq (AAH944_07120): host factor-I protein [K03666]
* spo0A (AAH944_06060): two-component system, response regulator, stage 0 sporulation protein A [K07699]
* spo0A (AAH944_08110): two-component system, response regulator, stage 0 sporulation protein A [K07699]
* ribD (AAH944_06560): diaminohydroxyphosphoribosylaminopyrimidine deaminase / 5-amino-6-(5-phosphoribosylamino)uracil reductase [K11752; EC 3.5.4.26, 1.1.1.193]
